Cardiolipin Biosynthesis CL(10:0/16:1(9Z)/16:1(9Z)/28:0) (SMP0004707, PW005505)

Organism: Saccharomyces cerevisiae
Category: Metabolite Pathway / Metabolic

Summary:
The biosynthesis of cardiolipin (CL) begins in the endoplasmic reticulum. Glycerone phosphate interacts with an NADPH resulting in the release of NADP and glycerol 3-phosphate. Glycerol 3-phosphate reacts with glycerol-3-phosphate O-acyltransferase resulting in the release of 1-acyl-sn-glycerol 3-phosphate (lysophosphatidic acid or LysoPA). The resulting compound reacts with an acyl-CoA via lysophosphatidate acyltransferase, resulting in the release of a phosphatidic acid (PA or 1,2-diacyl-sn-glycerol 3-phosphate). Phosphatidic acid is transported to the mitochondrial outer membrane. Once in, it gets transported into the mitochondrial inner membrane. The phosphatidic acid reacts with cytidine triphosphate through a phosphatidate cytidyltransferase resulting in the release of a CDP-diacylglycerol (CDP-DG). The resulting compound reacts with a glycerol 3-phosphate through a CDP-diacylglycerol-glycerol-3-phosphate 3-phosphatidyltransferase resulting in the release of cytidine monophosphate and phosphatidylglycerophosphate (PGP). PGP reacts with phosphatidylglycerophosphatase GEP4 resulting in the release of phosphatidylglycerol (PG). PG reacts with a CDP-DG through a cardiolipin synthase resulting in the release of CL and cytidine monophosphate. Cardiolipin remodelling begins with the removal of an acyl chain to form 1-monolysocardiolipin (1-MLCL) via the lipase Cld1p. This is followed by the enzyme Taz1p transferring an acyl chain from a phospholipid (e.g. phosphatidylcholine) to reform cardiolipin.

Proteins:
Glycerol-3-phosphate O-acyltransferase 2 (GPT2, P36148); Glycerol-3-phosphate O-acyltransferase 1 (SCT1, P32784); acyl-CoA:lyso-phospholipid acyltransferase (ALE1, Q08548); Probable 1-acyl-sn-glycerol-3-phosphate acyltransferase (SLC1, P33333); Lipase 4 (TGL4, P36165); Lysophosphatidic acid:oleoyl-CoA acyltransferase 1 (LOA1, Q06508); Lipase 5 (TGL5, Q12043); CDP-diacylglycerol--glycerol-3-phosphate 3-phosphatidyltransferase (PGS1, P25578); Phosphatidate cytidylyltransferase, mitochondrial (TAM41, P53230); Phosphatidylglycerophosphatase GEP4, mitochondrial (GEP4, P38812); Protein UPS1, mitochondrial (UPS1, Q05776); Mitochondrial distribution and morphology protein 34 (MDM34, P53083); Phosphatidate cytidylyltransferase (CDS1, P38221); Mitochondrial distribution and morphology protein 35 (MDM35, O60200); Maintenance of mitochondrial morphology protein 1 (MMM1, P41800); Mitochondrial distribution and morphology protein 10 (MDM10, P18409); Mitochondrial distribution and morphology protein 12 (MDM12, Q92328); Cardiolipin synthase (CMP-forming) (CRD1, Q07560); lipase Cldp1 (CENPK1137D_3078, N1P9W4); transacylase Taz1p (CENPK1137D_1833, N1NWI7)

Metabolites:
(2E)-Hexadecenoyl-CoA; 1-MLCL(0:0/10:0/16:1(9Z)/16:1(9Z)); 1-palmitoylglycerol 3-phosphate; 2-MLCL(10:0/16:1(9Z)/16:1(9Z)/0:0); CDP-DG(10:0/16:1(9Z)); CDP-DG(16:1(9Z)/28:0); CL(10:0/16:1(9Z)/16:1(9Z)/28:0); Coenzyme A; Cytidine monophosphate; Cytidine triphosphate; Glycerol 3-phosphate; Glycerone phosphate; Hydrogen Ion; NADP; NADPH; PA(10:0/16:1(9Z)); PG(16:0/16:0); PGP(16:0/16:0); Palmityl-CoA; Phosphate; Pyrophosphate; Water

Reactions and transport:
1. Hydrogen Ion + Glycerone phosphate + NADPH => NADP + Glycerol 3-phosphate
2. (2E)-Hexadecenoyl-CoA + Glycerol 3-phosphate => Coenzyme A + 1-palmitoylglycerol 3-phosphate; enzyme: Glycerol-3-phosphate O-acyltransferase (GPT2, SCT1)
3. Palmityl-CoA + 1-palmitoylglycerol 3-phosphate => Coenzyme A + PA(10:0/16:1(9Z)); enzyme: oleoyl-CoA: lysophosphatidate acyltransferase (LOA1, ALE1, TGL4, SLC1, TGL5)
4. Transport: PA(10:0/16:1(9Z)) [Mitochondrial Outer Membrane] => PA(10:0/16:1(9Z)) [Inner Membrane]; transporter: Ups1/Mdm35p heterodimer (UPS1, MDM35)
5. Transport: PA(10:0/16:1(9Z)) [Endoplasmic Reticulum] => PA(10:0/16:1(9Z)) [Mitochondrial Outer Membrane]; transporter: ERMES COMPLEX (MMM1, MDM12, MDM10, MDM34)
6. PA(10:0/16:1(9Z)) + Cytidine triphosphate + Hydrogen Ion => CDP-DG(10:0/16:1(9Z)) + Pyrophosphate; enzyme: Phosphatidate cytidylyltransferase (CDS1, TAM41); EC 2.7.7.41
7. CDP-DG(10:0/16:1(9Z)) + Glycerol 3-phosphate => Cytidine monophosphate + PGP(16:0/16:0) + Hydrogen Ion; enzyme: CDP-diacylglycerol--glycerol-3-phosphate 3-phosphatidyltransferase (PGS1); EC 2.7.8.5
8. Water + PGP(16:0/16:0) => PG(16:0/16:0) + Phosphate; enzyme: Phosphatidylglycerophosphatase GEP4, mitochondrial (GEP4); EC 3.1.3.27
9. PG(16:0/16:0) + CDP-DG(16:1(9Z)/28:0) => Cytidine monophosphate + Hydrogen Ion + CL(10:0/16:1(9Z)/16:1(9Z)/28:0); enzyme: Cardiolipin synthase (CMP-forming) (CRD1); EC 2.7.8.41
10. CL(10:0/16:1(9Z)/16:1(9Z)/28:0) => CL(10:0/16:1(9Z)/16:1(9Z)/28:0) (the change is not specified)
11. CL(10:0/16:1(9Z)/16:1(9Z)/28:0) => 1-MLCL(0:0/10:0/16:1(9Z)/16:1(9Z)); enzyme: lipase Cldp1 (CENPK1137D_3078)
12. 1-MLCL(0:0/10:0/16:1(9Z)/16:1(9Z)) => 2-MLCL(10:0/16:1(9Z)/16:1(9Z)/0:0)
13. 2-MLCL(10:0/16:1(9Z)/16:1(9Z)/0:0) => 2-MLCL(10:0/16:1(9Z)/16:1(9Z)/0:0) (the change is not specified)
14. 2-MLCL(10:0/16:1(9Z)/16:1(9Z)/0:0) => CL(10:0/16:1(9Z)/16:1(9Z)/28:0); enzyme: transacylase Taz1p (CENPK1137D_1833)

References:
PMID 8196651, PMID 7961476, PMID 15210723, PMID 7476212, PMID 8789261, PMID 9169874, PMID 11544256, PMID 8196765, PMID 24374639, PMID 7608137, PMID 1332308, PMID 8972579, PMID 8203164